Transport [c, n] in Saccharomyces cerevisiae S288C
Subsystem of Model Exported from COBRA Toolbox (hongzhonglu/yeast_GEM_multi_omics_analysis), a genome-scale metabolic model of Saccharomyces cerevisiae S288C. It holds 49 reactions.

1. 1D-myo-inositol 1,3,4,5,6-pentakisphosphate diffusion
   myo-inositol 1,3,4,5,6-pentakisphosphate (s_1156) <-> myo-inositol 1,3,4,5,6-pentakisphosphate (s_1157)  (cytoplasm)

2. 2-oxoglutarate transport
   2-oxoglutarate (s_0180) <-> 2-oxoglutarate (s_0183)  (cytoplasm)

3. acetate transport
   acetate (s_0362) <-> acetate (s_0366)  (cytoplasm)

4. acetyl-CoA transport
   acetyl-CoA (s_0373) <-> acetyl-CoA (s_0377)  (cytoplasm)

5. ADP transport
   ADP (s_0394) <-> ADP (s_0398)  (cytoplasm)

6. AMP transport
   AMP (s_0425) <-> AMP (s_0423)  (cytoplasm)

7. ATP diffusion
   ATP (s_0434) <-> ATP (s_0438)  (cytoplasm)

8. bicarbonate transport
   bicarbonate (s_0445) <-> bicarbonate (s_0448)  (cytoplasm)

9. CDP transport
   CDP (s_0467) <-> CDP (s_0468)  (cytoplasm)

10. CO2 transport
   CO2 (s_0461) <-> CO2 (s_0456)  (cytoplasm)

11. coenzyme A transport
   CoA (s_0529) <-> CoA (s_0533)  (cytoplasm)

12. dADP transport
   dADP (s_0582) <-> dADP (s_0583)  (cytoplasm)

13. dCDP transport
   dCDP (s_0587) <-> dCDP (s_0588)  (cytoplasm)

14. deamino-NAD+ diffusion
   deamido-NAD(+) (s_0591) <-> deamido-NAD(+) (s_0593)  (cytoplasm)

15. dGDP transport
   dGDP (s_0613) <-> dGDP (s_0614)  (cytoplasm)

16. dUDP diffusion
   dUDP (s_0652) <-> dUDP (s_0653)  (cytoplasm)

17. dUMP transport
   dUMP (s_0654) <-> dUMP (s_0655)  (cytoplasm)

18. GDP transport
   GDP (s_0739) <-> GDP (s_0742)  (cytoplasm)

19. H+ diffusion
   H+ (s_0794) <-> H+ (s_0800)  (cytoplasm)

20. hydrogen peroxide transport
   hydrogen peroxide (s_0837) <-> hydrogen peroxide (s_0839)  (cytoplasm)

21. inositol hexakisphosphate transport
   myo-inositol hexakisphosphate (s_1158) <-> myo-inositol hexakisphosphate (s_1159)  (cytoplasm)

22. L-glutamate transport
   L-glutamate (s_0991) <-> L-glutamate (s_0994)  (cytoplasm)

23. L-glutamine transport
   L-glutamine (s_0999) <-> L-glutamine (s_1001)  (cytoplasm)

24. nicotinamide diffusion
   nicotinamide (s_1216) <-> nicotinamide (s_1217)  (cytoplasm)

25. NMN transport
   NMN (s_1224) <-> NMN (s_1227)  (cytoplasm)

26. UMP transport
   UMP (s_1545) <-> UMP (s_1548)  (cytoplasm)

27. water diffusion
   H2O (s_0803) <-> H2O (s_0808)  (cytoplasm)

28. 1-phosphatidyl-1D-myo-inositol 4,5-bisphosphate (1-16:0, 2-16:1) transport, nucleus-cytoplasm
   1-phosphatidyl-1D-myo-inositol 4,5-bisphosphate (1-16:0, 2-16:1) (s_3400) <-> 1-phosphatidyl-1D-myo-inositol 4,5-bisphosphate (1-16:0, 2-16:1) (s_3496)  (cytoplasm)

29. 1-phosphatidyl-1D-myo-inositol 4,5-bisphosphate (1-16:1, 2-16:1) transport, nucleus-cytoplasm
   1-phosphatidyl-1D-myo-inositol 4,5-bisphosphate (1-16:1, 2-16:1) (s_3401) <-> 1-phosphatidyl-1D-myo-inositol 4,5-bisphosphate (1-16:1, 2-16:1) (s_3499)  (cytoplasm)

30. 1-phosphatidyl-1D-myo-inositol 4,5-bisphosphate (1-18:0, 2-16:1) transport, nucleus-cytoplasm
   1-phosphatidyl-1D-myo-inositol 4,5-bisphosphate (1-18:0, 2-16:1) (s_3402) <-> 1-phosphatidyl-1D-myo-inositol 4,5-bisphosphate (1-18:0, 2-16:1) (s_3501)  (cytoplasm)

31. 1-phosphatidyl-1D-myo-inositol 4,5-bisphosphate (1-18:1, 2-16:1) transport, nucleus-cytoplasm
   1-phosphatidyl-1D-myo-inositol 4,5-bisphosphate (1-18:1, 2-16:1) (s_3403) <-> 1-phosphatidyl-1D-myo-inositol 4,5-bisphosphate (1-18:1, 2-16:1) (s_3503)  (cytoplasm)

32. 1-phosphatidyl-1D-myo-inositol 4,5-bisphosphate (1-16:0, 2-18:1) transport, nucleus-cytoplasm
   1-phosphatidyl-1D-myo-inositol 4,5-bisphosphate (1-16:0, 2-18:1) (s_3404) <-> 1-phosphatidyl-1D-myo-inositol 4,5-bisphosphate (1-16:0, 2-18:1) (s_3505)  (cytoplasm)

33. 1-phosphatidyl-1D-myo-inositol 4,5-bisphosphate (1-16:1, 2-18:1) transport, nucleus-cytoplasm
   1-phosphatidyl-1D-myo-inositol 4,5-bisphosphate (1-16:1, 2-18:1) (s_3405) <-> 1-phosphatidyl-1D-myo-inositol 4,5-bisphosphate (1-16:1, 2-18:1) (s_3507)  (cytoplasm)

34. 1-phosphatidyl-1D-myo-inositol 4,5-bisphosphate (1-18:0, 2-18:1) transport, nucleus-cytoplasm
   1-phosphatidyl-1D-myo-inositol 4,5-bisphosphate (1-18:0, 2-18:1) (s_3406) <-> 1-phosphatidyl-1D-myo-inositol 4,5-bisphosphate (1-18:0, 2-18:1) (s_3509)  (cytoplasm)

35. 1-phosphatidyl-1D-myo-inositol 4,5-bisphosphate (1-18:1, 2-18:1) transport, nucleus-cytoplasm
   1-phosphatidyl-1D-myo-inositol 4,5-bisphosphate (1-18:1, 2-18:1) (s_3407) <-> 1-phosphatidyl-1D-myo-inositol 4,5-bisphosphate (1-18:1, 2-18:1) (s_3511)  (cytoplasm)

36. diglyceride (1-16:0, 2-16:1) transport, nucleus-cytoplasm
   diglyceride (1-16:0, 2-16:1) (s_3513) <-> diglyceride (1-16:0, 2-16:1) (s_3497)  (cytoplasm)

37. diglyceride (1-16:1, 2-16:1) transport, nucleus-cytoplasm
   diglyceride (1-16:1, 2-16:1) (s_3514) <-> diglyceride (1-16:1, 2-16:1) (s_3500)  (cytoplasm)

38. diglyceride (1-18:0, 2-16:1) transport, nucleus-cytoplasm
   diglyceride (1-18:0, 2-16:1) (s_3515) <-> diglyceride (1-18:0, 2-16:1) (s_3502)  (cytoplasm)

39. diglyceride (1-18:1, 2-16:1) transport, nucleus-cytoplasm
   diglyceride (1-18:1, 2-16:1) (s_3516) <-> diglyceride (1-18:1, 2-16:1) (s_3504)  (cytoplasm)

40. diglyceride (1-16:0, 2-18:1) transport, nucleus-cytoplasm
   diglyceride (1-16:0, 2-18:1) (s_3517) <-> diglyceride (1-16:0, 2-18:1) (s_3506)  (cytoplasm)

41. diglyceride (1-16:1, 2-18:1) transport, nucleus-cytoplasm
   diglyceride (1-16:1, 2-18:1) (s_3518) <-> diglyceride (1-16:1, 2-18:1) (s_3508)  (cytoplasm)

42. diglyceride (1-18:0, 2-18:1) transport, nucleus-cytoplasm
   diglyceride (1-18:0, 2-18:1) (s_3519) <-> diglyceride (1-18:0, 2-18:1) (s_3510)  (cytoplasm)

43. diglyceride (1-18:1, 2-18:1) transport, nucleus-cytoplasm
   diglyceride (1-18:1, 2-18:1) (s_3520) <-> diglyceride (1-18:1, 2-18:1) (s_3512)  (cytoplasm)

44. ADP-ribose transport
   ADP-ribose (s_3761) <-> ADP-ribose (s_0402)  (cytoplasm)
   Note: added after Gapfilling (PR #185); unknown transporter

45. UDP transport
   UDP (s_1538) <-> UDP (s_1540)  (cytoplasm)
   Note: added after Gapfilling (PR #185); unknown transporter

46. TRX1 disulphide transport
   TRX1 disulphide (s_1620) <-> TRX1 disulphide (s_1622)  (cytoplasm)

47. (R)-acetoin transport
   (R)-acetoin (s_0020) + H+ (s_0794) <-> H+ (s_0800) + (R)-acetoin (s_3751)  (cytoplasm)
   Note: added after Gapfilling (PR #185); unknown transporter

48. S-adenosyl-L-methionine transport
   S-adenosyl-L-methionine (s_1416) <-> S-adenosyl-L-methionine (s_3818)  (cytoplasm)

49. polyphosphate transport, c-n
   H+ (s_0794) + polyphosphate (s_4018) <-> H+ (s_0800) + polyphosphate (s_4292)  (cytoplasm)
   Note: Volatile esters and polyphosphate curation (PR #337)